iCN718 strain model 470.1765: Ubiquinone biosynthesis
Organism: Acinetobacter baumannii strain 470.1765
16 reactions and 8 genes.

reaction | equation | compartment | EC | gene rule | PMID
ICHORS: Isochorismate synthase | Chorismate <-> Isochorismate | cytosol | 5.4.4.2 | ABAYE1104 | -
2S6HCCi: 2 succinyl 6 hydroxy 2 4 cyclohexadiene 1 carboxylate synthase | 2-Oxoglutarate + H+ + Isochorismate -> 2-Succinyl-6-hydroxy-2,4-cyclohexadiene-1-carboxylate + CO2 + Pyruvate | cytosol | 2.2.1.9, 2.5.1.64, 4.1.1.71 | - | -
SUCBZS: O-succinylbenzoate-CoA synthase | 2-Succinyl-6-hydroxy-2,4-cyclohexadiene-1-carboxylate -> H2O + O-Succinylbenzoate | cytosol | 4.2.1.113 | - | -
SUCBZL: O-succinylbenzoate-CoA ligase | ATP C10H12N5O13P3 + Coenzyme A + O-Succinylbenzoate -> AMP C10H12N5O7P + Diphosphate + O-Succinylbenzoyl-CoA | cytosol | 6.2.1.26 | - | -
NPHS: Naphthoate synthase | O-Succinylbenzoyl-CoA -> Coenzyme A + 1,4-Dihydroxy-2-naphthoate | cytosol | 4.1.3.36 | - | -
DHNAOT: 1,4-dihydroxy-2-naphthoate octaprenyltransferase | 1,4-Dihydroxy-2-naphthoate + All-trans-Octaprenyl diphosphate -> 2-Demethylmenaquinone 8 + CO2 + H+ + Diphosphate | cytosol | - | ABAYE1128 | -
AMMQT8: S-adenosylmethione:2-demthylmenaquinone methyltransferase (menaquinone 8) | 2-Demethylmenaquinone 8 + S-Adenosyl-L-methionine + H+ -> S-Adenosyl-L-homocysteine + Menaquinol 8 | cytosol | - | ABAYE3424 | -
OHPHM: 2-octaprenyl-6-hydroxyphenol methylase | 2-Octaprenyl-6-hydroxyphenol + S-Adenosyl-L-methionine <-> 2-Octaprenyl-6-methoxyphenol + S-Adenosyl-L-homocysteine + H+ | cytosol | 2.1.1.222 | ABAYE3834 | -
OMPHHX: 2-octaprenyl-6-methoxyphenol hydroxylase | 2-Octaprenyl-6-methoxyphenol + 0.5 O2 -> 2-Octaprenyl-6-methoxy-1,4-benzoquinol | cytosol | - | ABAYE2678 | -
OMBZLM: 2-Octaprenyl-6-methoxy-benzoquinol methylase | 2-Octaprenyl-6-methoxy-1,4-benzoquinol + S-Adenosyl-L-methionine -> 2-Octaprenyl-3-methyl-6-methoxy- 1,4-benzoquinol + S-Adenosyl-L-homocysteine + H+ | cytosol | 2.1.1.201 | ABAYE3424 | -
OMMBLHX3: 2-Octaprenyl-3-methyl-6-methoxy-1,4-benzoquinol hydroxylase (anaerobic) | 2-Octaprenyl-3-methyl-6-methoxy- 1,4-benzoquinol + 2 ATP C10H12N5O13P3 + 3 H2O + Nicotinamide adenine dinucleotide <-> 2-Octaprenyl-3-methyl-5-hydroxy-6-methoxy-1,4-benzoquinol + 2 ADP C10H12N5O10P2 + 3 H+ + Nicotinamide adenine dinucleotide - reduced + 2 Phosphate | cytosol | - | ABAYE1427 | -
DMQMT: 3-Dimethylubiquinonol 3-methyltransferase | 2-Octaprenyl-3-methyl-5-hydroxy-6-methoxy-1,4-benzoquinol + S-Adenosyl-L-methionine -> S-Adenosyl-L-homocysteine + H+ + Ubiquinol-8 | cytosol | 2.1.1.64 | ABAYE3834 | -
CHRPL: Chorismate pyruvate lyase | Chorismate <-> 4-Hydroxybenzoate + Pyruvate | cytosol | 4.1.3.40 | ABAYE1127 | -
HBZOPT: Hydroxybenzoate octaprenyltransferase | 4-Hydroxybenzoate + All-trans-Octaprenyl diphosphate -> 3-Octaprenyl-4-hydroxybenzoate + Diphosphate | cytosol | 2.5.1.39 | ABAYE1128 | -
OPHHX: 2-Octaprenylphenol hydroxylase | 2-Octaprenylphenol + 0.5 O2 -> 2-Octaprenyl-6-hydroxyphenol | cytosol | - | ABAYE3426 | -
URFGTT | 2-Octaprenyl-6-methoxy-1,4-benzoquinone + S-Adenosyl-L-methionine -> 2-Octaprenyl-3-methyl-6-methoxy-1,4-benzoquinone + S-Adenosyl-L-homocysteine + H+ | cytosol | 2.1.1.163, 2.1.1.201 | ABAYE3424 | -